Protein degradation in Homo sapiens
Subsystem of MALME_3M (SysBioChalmers/EnzymeConstrained_humanModels), a genome-scale metabolic model of Homo sapiens. It holds 5 reactions and 17 genes.

1. HMR_5267
   86 ATP + 172 H2O + mitoApo-[ACP] → 86 ADP + 3 alanine + arginine + asparagine + 13 aspartate + cysteine + 9 glutamate + 3 glutamine + 3 glycine + 100 H+ + histidine + 8 isoleucine + 10 leucine + 7 lysine + 5 methionine + 3 phenylalanine + 86 Pi + 5 proline + 3 serine + threonine + 4 tyrosine + 6 valine  (mitochondria)

2. HMR_5274
   405 ATP + 810 H2O + haptoglobin → 405 ADP + 30 alanine + 9 arginine + 21 asparagine + 25 aspartate + 12 cysteine + 25 glutamate + 17 glutamine + 31 glycine + 411 H+ + 13 histidine + 18 isoleucine + 31 leucine + 35 lysine + 5 methionine + 8 phenylalanine + 405 Pi + 21 proline + 18 serine + 22 threonine + 8 tryptophan + 21 tyrosine + 36 valine  (lysosome)
   Genes: CTSA or CTSG or LGMN or CTSZ or CTSH or CTSC or CTSD or CTSL or CTSV or CTSK or CTSS or CTSB or TPP1 or CTSF or CTSO

3. HMR_5282
   apoE + 316 ATP + 632 H2O → 316 ADP + 39 alanine + 34 arginine + asparagine + 11 aspartate + 2 cysteine + 40 glutamate + 32 glutamine + 18 glycine + 320 H+ + 2 histidine + 2 isoleucine + 41 leucine + 13 lysine + 8 methionine + 4 phenylalanine + 316 Pi + 8 proline + 14 serine + 12 threonine + 8 tryptophan + 4 tyrosine + 24 valine  (lysosome)
   Genes: CTSA or CTSG or LGMN or CTSZ or CTSH or CTSC or CTSD or CTSL or CTSV or CTSK or CTSS or CTSB or TPP1 or CTSF or CTSO

4. HMR_5284
   apoA1 + 266 ATP + 532 H2O → 266 ADP + 23 alanine + 17 arginine + 5 asparagine + 16 aspartate + 30 glutamate + 19 glutamine + 11 glycine + 273 H+ + 6 histidine + 41 leucine + 22 lysine + 4 methionine + 8 phenylalanine + 266 Pi + 10 proline + 16 serine + 12 threonine + 5 tryptophan + 7 tyrosine + 15 valine  (lysosome)
   Genes: CTSA or CTSG or LGMN or CTSZ or CTSH or CTSC or CTSD or CTSL or CTSV or CTSK or CTSS or CTSB or TPP1 or CTSF or CTSO

5. HMR_5288, EC 4.2.1.134
   349 ATP + glycogenin + 698 H2O → 349 ADP + 22 alanine + 12 arginine + 12 asparagine + 26 aspartate + 6 cysteine + 15 glutamate + 14 glutamine + 18 glycine + 360 H+ + 9 histidine + 12 isoleucine + 39 leucine + 18 lysine + 8 methionine + 20 phenylalanine + 349 Pi + 15 proline + 31 serine + 25 threonine + 7 tryptophan + 13 tyrosine + 28 valine  (cytosol)
   Genes: HACD1 or HACD2
   Evidence: PMID 10395894, 10721716, 15489334, 8602861, 8661012

Genes: CTSA, CTSG, LGMN, CTSZ, CTSH, CTSC, CTSD, CTSL, CTSV, CTSK, CTSS, CTSB, TPP1, CTSF, CTSO, HACD1, HACD2